Enterobacter-Hormaechei (paromita98/RECONSTRUCTION-OF-GENOME-SCALE-METABOLIC-MODEL): 4-ethylphenol degradation (anaerobic)
Organism: Enterobacter hormaechei
19 reactions and 2 genes.

1. Succinyl-CoA:acetyl-CoA C-acyltransferase, EC 2.3.1.16
   CoA + 3-Oxoadipyl-CoA → Acetyl-CoA + Succinyl-CoA  (cytosol)
   Genes: NZ_CP035385_1_2227437_2228636 or NZ_CP035385_1_3798799_3797633

2. acetyl-CoA:propanoyl-CoA 2-C-acetyltransferase, EC 2.3.1.16
   Acetyl-CoA + Propionyl-CoA ⇌ CoA + 2-Methylacetoacetyl-CoA  (cytosol)
   Genes: NZ_CP035385_1_2227437_2228636 or NZ_CP035385_1_3798799_3797633

3. butanoyl-CoA:acetyl-CoA C-butanoyltransferase, EC 2.3.1.16, 2.3.1.9
   Acetyl-CoA + Butyryl-CoA ⇌ CoA + 3-Oxohexanoyl-CoA  (cytosol)
   Genes: NZ_CP035385_1_2227437_2228636 or NZ_CP035385_1_3798799_3797633

4. Octanoyl-CoA:acetyl-CoA C-acyltransferase, EC 2.3.1.16
   Acetyl-CoA + Octanoyl-CoA ⇌ CoA + 3-Oxodecanoyl-CoA  (cytosol)
   Genes: NZ_CP035385_1_2227437_2228636 or NZ_CP035385_1_3798799_3797633

5. myristoyl-CoA:acetylCoA C-myristoyltransferase, EC 2.3.1.16
   Acetyl-CoA + Myristoyl-CoA ⇌ CoA + 3-Oxopalmitoyl-CoA  (cytosol)
   Genes: NZ_CP035385_1_2227437_2228636 or NZ_CP035385_1_3798799_3797633

6. Decanoyl-CoA:acetyl-CoA C-acyltransferase, EC 2.3.1.16
   Acetyl-CoA + Decanoyl-CoA ⇌ CoA + 3-Oxododecanoyl-CoA  (cytosol)
   Genes: NZ_CP035385_1_2227437_2228636 or NZ_CP035385_1_3798799_3797633

7. Hexanoyl-CoA:acetyl-CoA C-acyltransferase, EC 2.3.1.16
   Acetyl-CoA + Hexanoyl-CoA ⇌ CoA + 3-Oxooctanoyl-CoA  (cytosol)
   Genes: NZ_CP035385_1_2227437_2228636 or NZ_CP035385_1_3798799_3797633

8. rxn03796, EC 2.3.1.16
   CoA + Benzoyl acetyl-CoA ⇌ H+ + Acetyl-CoA + Benzoyl-CoA  (cytosol)
   Genes: NZ_CP035385_1_2227437_2228636 or NZ_CP035385_1_3798799_3797633

9. Acyl-CoA:acetyl-CoA C-acyltransferase, EC 2.3.1.16
   Acetyl-CoA + Acyl-CoA ⇌ CoA + 3-Oxoacyl-CoA  (cytosol)
   Genes: NZ_CP035385_1_2227437_2228636 or NZ_CP035385_1_3798799_3797633

10. Lauroyl-CoA:acetyl-CoA C-acyltransferase, EC 2.3.1.16
   Acetyl-CoA + Lauroyl-CoA ⇌ CoA + 3-Oxotetradecanoyl-CoA  (cytosol)
   Genes: NZ_CP035385_1_2227437_2228636 or NZ_CP035385_1_3798799_3797633

11. rxn07681, EC 2.3.1.16
   Acetyl-CoA + OPC6-CoA ⇌ CoA + 3-Oxo-OPC8-CoA  (cytosol)
   Genes: NZ_CP035385_1_2227437_2228636 or NZ_CP035385_1_3798799_3797633

12. rxn07685, EC 2.3.1.16
   Acetyl-CoA + OPC4-CoA ⇌ CoA + 3-Oxo-OPC6-CoA  (cytosol)
   Genes: NZ_CP035385_1_2227437_2228636 or NZ_CP035385_1_3798799_3797633

13. rxn07689, EC 2.3.1.16
   Acetyl-CoA + (+)-7-Isojasmonic acid CoA ⇌ CoA + 3-Oxo-OPC4-CoA  (cytosol)
   Genes: NZ_CP035385_1_2227437_2228636 or NZ_CP035385_1_3798799_3797633

14. rxn07727, EC 2.3.1.16
   Acetyl-CoA + (4Z,7Z,10Z,13Z,16Z,19Z)-Docosahexaenoyl-CoA ⇌ CoA + (6Z,9Z,12Z,15Z,18Z,21Z)-3-Oxotetracosahexa-6,9,12,15,18,21-enoyl-CoA  (cytosol)
   Genes: NZ_CP035385_1_2227437_2228636 or NZ_CP035385_1_3798799_3797633

15. rxn07743, EC 2.3.1.16
   Acetyl-CoA + (4Z,7Z,10Z,13Z,16Z)-Docosapentaenoyl-CoA ⇌ CoA + (6Z,9Z,12Z,15Z,18Z)-3-Oxotetracosapenta-6,9,12,15,18-enoyl-CoA  (cytosol)
   Genes: NZ_CP035385_1_2227437_2228636 or NZ_CP035385_1_3798799_3797633

16. 7-methyl-3-oxo-6-octenoyl-CoA:acetyl-CoA C-acyltransferase, EC 2.3.1.16
   CoA + 7-Methyl-3-oxo-6-octenoyl-CoA ⇌ Acetyl-CoA + 5-Methylhex-4-enoyl-CoA  (cytosol)
   Genes: NZ_CP035385_1_2227437_2228636 or NZ_CP035385_1_3798799_3797633

17. 3-methylcrotonyl-CoA:acetyl-CoA C-acyltransferase, EC 2.3.1.16
   CoA + 5-Methyl-3-oxo-4-hexenoyl-CoA ⇌ H+ + Acetyl-CoA + Dimethylacryloyl-CoA  (cytosol)
   Genes: NZ_CP035385_1_2227437_2228636 or NZ_CP035385_1_3798799_3797633

18. acetyl-CoA C-acyltransferase, putative / 3-ketoacyl-CoA thiolase, putative, EC 2.3.1.16
   CoA + 3alpha,7alpha-Dihydroxy-5beta-24-oxocholestanoyl-CoA → Propionyl-CoA + Chenodeoxyglycocholoyl-CoA  (cytosol)
   Genes: NZ_CP035385_1_2227437_2228636 or NZ_CP035385_1_3798799_3797633

19. 3-ketoacyl-CoA thiolase, EC 2.3.1.16
   CoA + 3-Oxostearoyl-CoA → H+ + Acetyl-CoA + Palmitoyl-CoA  (cytosol)
   Genes: NZ_CP035385_1_2227437_2228636 or NZ_CP035385_1_3798799_3797633